Cysteine and methionine metabolism in Eggerthella sp. CAG:298 (metagenomic species pangenome msp_0584)
Subsystem of Gut microbiome atlas model msp_0584, a genome-scale metabolic model of Eggerthella sp. CAG:298 (metagenomic species pangenome msp_0584). It holds 22 reactions.
The model file names no subsystems; reactions are grouped by the subsystem or pathway that their identifiers have in BiGG, VMH, KEGG or MetaCyc, so a group may be only a fragment of its pathway.

1. serine O-acetyltransferase, EC 2.3.1.30
   Acetyl-CoA + L-Serine -> CoA + O-Acetyl-L-serine  (cytosol)

2. O3-Acetyl-L-serine acetate-lyase (adding hydrogen sulfide), EC 2.5.1.47, 2.5.1.65, 4.2.99.8
   H2S + O-Acetyl-L-serine -> Acetate + H+ + L-Cysteine  (cytosol)

3. O-Acetyl-L-homoserine succinate-lyase (adding cysteine), EC 2.5.1.49, 4.2.99.9
   L-Cysteine + O-Acetyl-L-homoserine <-> Acetate + Cystathionine  (cytosol)

4. L-Cysteine:2-oxoglutarate aminotransferase, EC 2.6.1.3, 2.6.1.1
   2-Oxoglutarate + L-Cysteine <-> L-Glutamate + Mercaptopyruvate  (cytosol)

5. L-Cysteate:2-oxoglutarate aminotransferase, EC 2.6.1.1
   2-Oxoglutarate + L-Cysteate <-> L-Glutamate + 3-Sulfopyruvate  (cytosol)

6. 3-Sulfino-L-alanine:2-oxoglutarate aminotransferase, EC 2.6.1.1
   L-Glutamate + 3-Sulfinopyruvate -> 2-Oxoglutarate + 3-Sulfinoalanine  (cytosol)

7. 2-keto-4-methylthiobutyrate transamination, EC 2.6.1.5, 2.6.1.57
   L-Glutamate + 4-methylthio 2-oxobutyrate <-> 2-Oxoglutarate + L-Methionine  (cytosol)

8. ATP:L-methione S-adenosyltransferase, EC 2.5.1.6
   H2O + ATP + L-Methionine <-> Phosphate + PPi + S-Adenosyl-L-methionine  (cytosol)

9. S-Adenosyl-L-methionine:DNA (cytosine-5-)-methyltransferase, EC 2.1.1.37
   S-Adenosyl-L-methionine + DNA cytosine -> S-Adenosyl-homocysteine + H+ + DNA 5-methylcytosine  (cytosol)

10. S-Adenosyl-L-homocysteine homocysteinylribohydrolase, EC 3.2.2.9
   H2O + S-Adenosyl-homocysteine <-> Adenine + S-Ribosylhomocysteine  (cytosol)

11. 5'-Methylthioadenosine:orthophosphate, EC 2.4.2.28
   Phosphate + H+ + 5-Methylthioadenosine <-> Adenine + methylthioribose-1-phosphate  (cytosol)

12. 5-Methylthio-5-deoxy-D-ribose-1-phosphate ketol-isomerase, EC 5.3.1.23
   methylthioribose-1-phosphate <-> methylthioribulose-1-phosphate  (cytosol)

13. S-Methyl-5-thio-D-ribulose-1-phosphate hydro-lyase, EC 4.2.1.109
   methylthioribulose-1-phosphate -> H2O + 2,3-diketo5-methylthio-1-phosphopentane  (cytosol)

14. 3-Mercaptolactate:NAD+ oxidoreductase, EC 1.1.1.27
   NADH + H+ + Mercaptopyruvate -> NAD + 3-Mercaptolactate  (cytosol)

15. 3-Mercaptopyruvate:cyanide sulfurtransferase, EC 2.8.1.2
   Sulfite + Mercaptopyruvate -> Pyruvate + H+ + H2S2O3  (cytosol)

16. O-Acetyl-L-homoserine acetate-lyase (adding methanethiol), EC 2.5.1.49
   H2S2O3 + O-Acetyl-L-homoserine + trdrd -> Acetate + Sulfite + Homocysteine + trdox  (cytosol)

17. 5-Methyltetrahydrofolate:L-homocysteine S-methyltransferase, EC 2.1.1.13, 2.1.1.14
   5-Methyltetrahydrofolate + Homocysteine -> L-Methionine + Tetrahydrofolate  (cytosol)

18. 5-Methyltetrahydropteroyltri-L-glutamate:L-homocysteine, EC 2.1.1.14
   5-Methyltetrahydropteroyltri-L-glutamate + Homocysteine -> L-Methionine + Tetrahydropteroyltri-L-glutamate  (cytosol)

19. Acetyl-CoA:L-homoserine O-acetyltransferase, EC 2.3.1.31
   Acetyl-CoA + L-Homoserine -> CoA + O-Acetyl-L-homoserine  (cytosol)

20. O-Acetyl-L-homoserine acetate-lyase (adding methanethiol), EC 2.5.1.49, 4.2.99.8, 4.2.99.10
   H2S + O-Acetyl-L-homoserine -> Acetate + H+ + Homocysteine  (cytosol)

21. Succinyl-CoA:L-homoserine O-succinyltransferase, EC 2.3.1.46
   Succinyl-CoA + L-Homoserine -> CoA + O-Succinyl-L-homoserine  (cytosol)

22. 5-(Methylthio)-2,3-dioxopentyl-phosphate phosphohydrolase, EC 3.1.3.77
   Phosphate + 2 H+ + 1,2-dihydroxy-3-keto-5-methylthiopentene -> H2O + 2,3-diketo5-methylthio-1-phosphopentane  (cytosol)